One subsystem of Lactococcus lactis subsp. lactis Il1403 SEED model (ModelSEED/ProjectNotebooks), a genome-scale metabolic model of Lactococcus lactis subsp. lactis Il1403: 5 reactions and 4 genes.

1. D-Mannonate:NAD+ 5-oxidoreductase, EC 1.1.1.57
   NAD + D-Mannonate <-> NADH + H+ + D-Fructuronate  (cytosol)
   Genes: peg.1674

2. D-Glucuronate ketol-isomerase, EC 5.3.1.12
   Glucuronate <-> D-Fructuronate  (cytosol)
   Genes: peg.1670

3. D-Galacturonate ketol-isomerase, EC 5.3.1.12
   D-Galacturonate <-> D-Tagaturonate  (cytosol)
   Genes: peg.1670

4. D-mannonate hydro-lyase, EC 4.2.1.8
   D-Mannonate -> H2O + 2-keto-3-deoxygluconate  (cytosol)
   Genes: peg.1673

5. ATP:2-dehydro-3-deoxy-D-gluconate 6-phosphotransferase, EC 2.7.1.45
   ATP + 2-keto-3-deoxygluconate <-> ADP + 2-Keto-3-deoxy-6-phosphogluconate  (cytosol)
   Genes: peg.1669

Subsystem: D-Galacturonate Utilization